A KEGG organism pathway
Organism: Rhodococcus sp. PAMC28707 (Prokaryotes > Bacteria > Actinomycetota > Rhodococcus)
Genes are placed on KEGG's reference pathway by orthology. The organism may not use every step.
Only part of this genome's gene assignments is listed here.

Reactions:
* Dethiobiotin => Biotin. Dethiobiotin + Sulfur donor + 2 S-Adenosyl-L-methionine + 2 e- + 2 H+ <=> Biotin + 2 L-Methionine + 2 5'-Deoxyadenosine (R01078, EC 2.8.1.6). Catalysed by biotin synthase: bioB (E5720_19895).

The pathway described above: Biotin metabolism - Rhodococcus sp. PAMC28707
KEGG pathway rhpc00780
Class: Metabolism > Metabolism of cofactors and vitamins
